Gut microbiome atlas model msp_0399: Citrate cycle (TCA cycle)
Organism: Faecalibacterium prausnitzii 5 (metagenomic species pangenome msp_0399)
7 reactions.
The model file names no subsystems; reactions are grouped by the subsystem or pathway that their identifiers have in BiGG, VMH, KEGG or MetaCyc, so a group may be only a fragment of its pathway.

reaction | equation | compartment | EC | gene rule | PMID
rxn00199: Oxalosuccinate:NADP+ oxidoreductase (decarboxylating) | H+ + Oxalosuccinate -> CO2 + 2-Oxoglutarate | cytosol | 1.1.1.42 | - | -
rxn00256: Citrate oxaloacetate-lyase ((pro-3S)-CH2COO- -> acetyl-CoA) | H2O + Acetyl-CoA + Oxaloacetate -> CoA + H+ + Citrate | cytosol | 2.3.3.1, 2.3.3.3, 4.1.3.7 | - | -
rxn00974: citrate hydro-lyase | Citrate <-> H2O + cis-Aconitate | cytosol | 4.2.1.3, 4.2.1.4 | - | -
rxn01388: isocitrate hydro-lyase | Isocitrate <-> H2O + cis-Aconitate | cytosol | 4.2.1.3 | - | -
rxn00799: (S)-Malate hydro-lyase | L-Malate <-> H2O + Fumarate | cytosol | 4.2.1.2 | - | -
rxn06109: Succinate:ubiquinone oxidoreductase | Succinate + Q <-> Fumarate + QH2 | cytosol | 1.3.5.1 | - | -
rxn01387: Isocitrate:NADP+ oxidoreductase (decarboxylating) | NADPH + H+ + Oxalosuccinate -> NADP + Isocitrate | cytosol | 1.1.1.42 | - | -